One subsystem of KBase model GCF_000340885.1, a genome-scale metabolic model of Clostridium saccharoperbutylacetonicum N1-4(HMT): 21 reactions and 53 genes.
The model file names no subsystems; reactions are grouped by the subsystem or pathway that their identifiers have in BiGG, VMH, KEGG or MetaCyc, so a group may be only a fragment of its pathway.

1. ATP:oxaloacetate carboxy-lyase (transphosphorylating;phosphoenolpyruvate-forming), EC 4.1.1.49
   ATP + Oxaloacetate => ADP + CO2 + Phosphoenolpyruvate  (cytosol)
   Genes: CSPA_RS18125 and CSPA_RS05450 and CSPA_RS21485
   KEGG R00341

2. ATP:pyruvate 2-O-phosphotransferase, EC 2.7.1.40
   ATP + Pyruvate <=> ADP + Phosphoenolpyruvate + H+  (cytosol)
   Genes: CSPA_RS26780 and CSPA_RS25495
   KEGG R00200

3. 2-phospho-D-glycerate hydro-lyase (phosphoenolpyruvate-forming), EC 4.2.1.11
   2-Phospho-D-glycerate <=> H2O + Phosphoenolpyruvate  (cytosol)
   Genes: CSPA_RS24820 and CSPA_RS21330
   KEGG R00658

4. Salicin 6-phosphate glucohydrolase, EC 3.2.1.86
   H2O + Salicin-6P => beta-D-Glucose 6-phosphate + Saligenin  (cytosol)
   Genes: CSPA_RS23970 and CSPA_RS18475 and CSPA_RS10885 and CSPA_RS04680 and CSPA_RS07115 and CSPA_RS05145 and CSPA_RS08545 and CSPA_RS02895 and CSPA_RS11395 and CSPA_RS26720 and CSPA_RS26135 and CSPA_RS14530 and CSPA_RS11635 and CSPA_RS08620 and CSPA_RS26125 and CSPA_RS23190 and CSPA_RS14190 and CSPA_RS24105
   KEGG R05134

5. beta-D-Glucose 6-phosphate ketol-isomerase, EC 5.3.1.9
   beta-D-Glucose 6-phosphate <=> D-fructose-6-phosphate  (cytosol)
   Genes: CSPA_RS02220
   KEGG R03321

6. ATP:beta-D-glucose 6-phosphotransferase, EC 2.7.1.1, 2.7.1.2
   ATP + beta-D-Glucose <=> ADP + H+ + beta-D-Glucose 6-phosphate  (cytosol)
   Genes: CSPA_RS20895
   KEGG R01600

7. alpha-D-Glucose 6-phosphate ketol-isomerase, EC 5.1.3.15, 5.3.1.9
   D-glucose-6-phosphate <=> beta-D-Glucose 6-phosphate  (cytosol)
   Genes: CSPA_RS02220
   KEGG R02739

8. D-Glyceraldehyde-3-phosphate:NAD+ oxidoreductase(phosphorylating), EC 1.2.1.12, 1.2.1.59
   NAD + Phosphate + Glyceraldehyde3-phosphate <=> NADH + H+ + 1,3-Bisphospho-D-glycerate  (cytosol)
   Genes: CSPA_RS24850
   KEGG R01061

9. ATP:3-phospho-D-glycerate 1-phosphotransferase, EC 2.7.2.3
   ATP + 3-Phosphoglycerate <=> ADP + 1,3-Bisphospho-D-glycerate  (cytosol)
   Genes: CSPA_RS24845
   KEGG R01512

10. 3-Phospho-D-glyceroyl phosphate phosphohydrolase, EC 3.6.1.7
   H2O + 1,3-Bisphospho-D-glycerate => Phosphate + H+ + 3-Phosphoglycerate  (cytosol)
   Genes: CSPA_RS21800
   KEGG R01515

11. 2-Phospho-D-glycerate 2,3-phosphomutase, EC 5.4.2.1, 5.4.2.11, 5.4.2.12
   2-Phospho-D-glycerate <=> 3-Phosphoglycerate  (cytosol)
   Genes: CSPA_RS20705 or CSPA_RS24835
   KEGG R01518

12. (S)-Lactate:NAD+ oxidoreductase, EC 1.1.1.27
   NAD + L-Lactate <=> NADH + Pyruvate + H+  (cytosol)
   Genes: CSPA_RS27115 and CSPA_RS09995 and CSPA_RS17335 and CSPA_RS05375
   KEGG R00703

13. pyruvate:thiamin diphosphate acetaldehydetransferase (decarboxylating), EC 1.2.4.1, 2.2.1.6, 4.1.1.1
   Pyruvate + TPP + H+ => CO2 + 2-Hydroxyethyl-ThPP  (cytosol)
   Genes: CSPA_RS01385 and CSPA_RS15580 and CSPA_RS26320 and CSPA_RS01355 and CSPA_RS15575
   KEGG R00014

14. D-glyceraldehyde-3-phosphate aldose-ketose-isomerase, EC 5.3.1.1
   Glyceraldehyde3-phosphate <=> Glycerone-phosphate  (cytosol)
   Genes: CSPA_RS24840
   KEGG R01015

15. glycogen synthase (ADPGlc), EC 2.4.1.21
   ADPglucose + glycogen(n-1) <=> ADP + Glycogen  (cytosol)
   Genes: CSPA_RS27160

16. Arbutin 6-phosphate glucohydrolase, EC 3.2.1.86
   H2O + Arbutin-6P => Quinol + beta-D-Glucose 6-phosphate  (cytosol)
   Genes: CSPA_RS23970 and CSPA_RS18475 and CSPA_RS10885 and CSPA_RS07115 and CSPA_RS05145 and CSPA_RS08545 and CSPA_RS14530 and CSPA_RS11395 and CSPA_RS26135 and CSPA_RS26720 and CSPA_RS02895 and CSPA_RS11635 and CSPA_RS08620 and CSPA_RS26125 and CSPA_RS23190 and CSPA_RS14190 and CSPA_RS04680 and CSPA_RS24105
   KEGG R05133

17. Ethanol:NAD+ oxidoreductase, EC 1.1.1.1, 1.1.1.71
   NAD + Ethanol <=> NADH + H+ + Acetaldehyde  (cytosol)
   Genes: CSPA_RS10510 and CSPA_RS19345 and CSPA_RS18045 and CSPA_RS07275 and CSPA_RS23130
   KEGG R00754

18. Acetaldehyde:NAD+ oxidoreductase, EC 1.2.1.3, 1.2.1.5
   H2O + NAD + Acetaldehyde => NADH + Acetate + 2 H+  (cytosol)
   Genes: CSPA_RS14360 and CSPA_RS24145
   KEGG R00710

19. alpha-D-Glucose 1-phosphate 1,6-phosphomutase, EC 5.4.2.2, 5.4.2.5
   Glucose-1-phosphate <=> D-glucose-6-phosphate  (cytosol)
   Genes: CSPA_RS05230
   KEGG R08639

20. D-glucose 1-epimerase, EC 5.1.3.3
   D-Glucose <=> beta-D-Glucose  (cytosol)
   Genes: CSPA_RS22840
   KEGG R01602

21. D-glyceraldehyde 3-phosphate:NADP+ oxidoreductase, EC 1.2.1.9
   H2O + NADP + Glyceraldehyde3-phosphate => NADPH + 2 H+ + 3-Phosphoglycerate  (cytosol)
   Genes: CSPA_RS15690
   KEGG R01058

Subsystem: Glycolysis / Gluconeogenesis